v4.1.2 (JBiaggi/GECKO): Fatty acid biosynthesis
Organism: Yarrowia lipolytica
65 reactions and 15 genes.

reaction | equation | compartment | EC | gene rule | PMID
y000108: acetyl-Coa carboxylase | 2.31741 prot_Q6CC91 [cytoplasm] + acetyl-CoA [mitochondrion] + ATP [mitochondrion] + bicarbonate [mitochondrion] → ADP [mitochondrion] + H+ [mitochondrion] + malonyl-CoA [mitochondrion] + phosphate [mitochondrion] | several | 6.3.4.14, 6.4.1.2 | YALI0C11407g | 14761959
y000721_EXP_1: malonyl-CoA-ACP transacylase | 0.390526 prot_Q6BZV1 [cytoplasm] + 0.107641 prot_Q6C926 [cytoplasm] + 0.368364 prot_Q6CBE4 [cytoplasm] + 0.311795 prot_Q6CGI2 [cytoplasm] + malonyl-CoA [mitochondrion] + ACP1 [mitochondrion] → carboxyacetyl-ACP [mitochondrion] + coenzyme A [mitochondrion] | several | 2.3.1.39 | YALI0F30679g and YALI0A19096g and YALI0C19624g and YALI0D14850g | 15387819
y000721_REV_EXP_1: malonyl-CoA-ACP transacylase (reversible) | 0.177422 prot_Q6BZV1 [cytoplasm] + 0.0489032 prot_Q6C926 [cytoplasm] + 0.167354 prot_Q6CBE4 [cytoplasm] + 0.141653 prot_Q6CGI2 [cytoplasm] + carboxyacetyl-ACP [mitochondrion] + coenzyme A [mitochondrion] → malonyl-CoA [mitochondrion] + ACP1 [mitochondrion] | several | 2.3.1.39 | YALI0F30679g and YALI0A19096g and YALI0C19624g and YALI0D14850g | 15387819
y000721_EXP_2: malonyl-CoA-ACP transacylase | 0.0751472 prot_Q6BZY3 [cytoplasm] + 0.0922972 prot_Q6C5F2 [cytoplasm] + 0.0400806 prot_Q6C7X2 [cytoplasm] + malonyl-CoA [mitochondrion] + ACP1 [mitochondrion] → carboxyacetyl-ACP [mitochondrion] + coenzyme A [mitochondrion] | several | 2.3.1.39 | YALI0D24629g and YALI0F29975g and YALI0E18590g | 15387819
y000721_REV_EXP_2: malonyl-CoA-ACP transacylase (reversible) | 0.33431 prot_Q6BZY3 [cytoplasm] + 0.410606 prot_Q6C5F2 [cytoplasm] + 0.178308 prot_Q6C7X2 [cytoplasm] + carboxyacetyl-ACP [mitochondrion] + coenzyme A [mitochondrion] → malonyl-CoA [mitochondrion] + ACP1 [mitochondrion] | several | 2.3.1.39 | YALI0D24629g and YALI0F29975g and YALI0E18590g | 15387819
y002142_EXP_1: B-ketoacyl-ACP synthase (acetoacetyl-ACP) | 258.186 prot_Q6BZV1 [cytoplasm] + 71.1643 prot_Q6C926 [cytoplasm] + acetyl-ACP [mitochondrion] + carboxyacetyl-ACP [mitochondrion] + H+ [mitochondrion] → carbon dioxide [mitochondrion] + ACP1 [mitochondrion] + acetoacetyl-ACP [mitochondrion] | several | 2.3.1.41 | YALI0F30679g and YALI0D14850g | 8412701
y002145_EXP_1: 3-oxoacyl-ACP reductase (3-hydroxybutanoyl-ACP) | 0.0682009 prot_Q6CBC8 [cytoplasm] + H+ [mitochondrion] + NADPH [mitochondrion] + acetoacetyl-ACP [mitochondrion] → NADP(+) [mitochondrion] + 3-hydroxybutanoyl-ACP [mitochondrion] | several | 1.1.1.100 | YALI0C19965g | 9388293
y002145_EXP_2: 3-oxoacyl-ACP reductase (3-hydroxybutanoyl-ACP) | 0.0621702 prot_Q6CA49 [cytoplasm] + H+ [mitochondrion] + NADPH [mitochondrion] + acetoacetyl-ACP [mitochondrion] → NADP(+) [mitochondrion] + 3-hydroxybutanoyl-ACP [mitochondrion] | several | 1.1.1.100 | YALI0D05929g | 9388293
y002145_EXP_3: 3-oxoacyl-ACP reductase (3-hydroxybutanoyl-ACP) | 0.0639551 prot_Q6BZY3 [cytoplasm] + H+ [mitochondrion] + NADPH [mitochondrion] + acetoacetyl-ACP [mitochondrion] → NADP(+) [mitochondrion] + 3-hydroxybutanoyl-ACP [mitochondrion] | several | 1.1.1.100 | YALI0F29975g | 9388293
y002142_EXP_2: B-ketoacyl-ACP synthase (acetoacetyl-ACP) | 258.186 prot_Q6BZV1 [cytoplasm] + 85.2778 prot_Q6C7X2 [cytoplasm] + acetyl-ACP [mitochondrion] + carboxyacetyl-ACP [mitochondrion] + H+ [mitochondrion] → carbon dioxide [mitochondrion] + ACP1 [mitochondrion] + acetoacetyl-ACP [mitochondrion] | several | 2.3.1.41 | YALI0F30679g and YALI0D24629g | 8412701
y002143_EXP_1: B-ketoacyl-ACP synthase (3-oxo-hexanoyl-ACP) | 258.186 prot_Q6BZV1 [cytoplasm] + 71.1643 prot_Q6C926 [cytoplasm] + carboxyacetyl-ACP [mitochondrion] + H+ [mitochondrion] + butanoyl-ACP [mitochondrion] → carbon dioxide [mitochondrion] + ACP1 [mitochondrion] + 3-oxo-hexanoyl-ACP [mitochondrion] | several | 2.3.1.41 | YALI0F30679g and YALI0D14850g | 8412701
y002146_EXP_1: 3-oxoacyl-ACP reductase (3-hydroxyhexanoyl-ACP) | 0.0682009 prot_Q6CBC8 [cytoplasm] + H+ [mitochondrion] + NADPH [mitochondrion] + 3-oxo-hexanoyl-ACP [mitochondrion] → NADP(+) [mitochondrion] + 3-hydroxyhexanoyl-ACP [mitochondrion] | several | 1.1.1.100 | YALI0C19965g | 9388293
y002146_EXP_2: 3-oxoacyl-ACP reductase (3-hydroxyhexanoyl-ACP) | 0.0621702 prot_Q6CA49 [cytoplasm] + H+ [mitochondrion] + NADPH [mitochondrion] + 3-oxo-hexanoyl-ACP [mitochondrion] → NADP(+) [mitochondrion] + 3-hydroxyhexanoyl-ACP [mitochondrion] | several | 1.1.1.100 | YALI0D05929g | 9388293
y002146_EXP_3: 3-oxoacyl-ACP reductase (3-hydroxyhexanoyl-ACP) | 0.0639551 prot_Q6BZY3 [cytoplasm] + H+ [mitochondrion] + NADPH [mitochondrion] + 3-oxo-hexanoyl-ACP [mitochondrion] → NADP(+) [mitochondrion] + 3-hydroxyhexanoyl-ACP [mitochondrion] | several | 1.1.1.100 | YALI0F29975g | 9388293
y002143_EXP_2: B-ketoacyl-ACP synthase (3-oxo-hexanoyl-ACP) | 258.186 prot_Q6BZV1 [cytoplasm] + 85.2778 prot_Q6C7X2 [cytoplasm] + carboxyacetyl-ACP [mitochondrion] + H+ [mitochondrion] + butanoyl-ACP [mitochondrion] → carbon dioxide [mitochondrion] + ACP1 [mitochondrion] + 3-oxo-hexanoyl-ACP [mitochondrion] | several | 2.3.1.41 | YALI0F30679g and YALI0D24629g | 8412701
y002144_EXP_1: B-ketoacyl-ACP synthase (3-oxo-octanoyl-ACP) | 258.186 prot_Q6BZV1 [cytoplasm] + 71.1643 prot_Q6C926 [cytoplasm] + carboxyacetyl-ACP [mitochondrion] + H+ [mitochondrion] + hexanoyl-ACP [mitochondrion] → carbon dioxide [mitochondrion] + ACP1 [mitochondrion] + 3-oxo-octanoyl-ACP [mitochondrion] | several | 2.3.1.41 | YALI0F30679g and YALI0D14850g | 8412701
y002147_EXP_1: 3-oxoacyl-ACP reductase (3-hydroxyoctanoyl-ACP) | 0.0682009 prot_Q6CBC8 [cytoplasm] + H+ [mitochondrion] + NADPH [mitochondrion] + 3-oxo-octanoyl-ACP [mitochondrion] → NADP(+) [mitochondrion] + 3-hydroxyoctanoyl-ACP [mitochondrion] | several | 1.1.1.100 | YALI0C19965g | 9388293
y002147_EXP_2: 3-oxoacyl-ACP reductase (3-hydroxyoctanoyl-ACP) | 0.0621702 prot_Q6CA49 [cytoplasm] + H+ [mitochondrion] + NADPH [mitochondrion] + 3-oxo-octanoyl-ACP [mitochondrion] → NADP(+) [mitochondrion] + 3-hydroxyoctanoyl-ACP [mitochondrion] | several | 1.1.1.100 | YALI0D05929g | 9388293
y002147_EXP_3: 3-oxoacyl-ACP reductase (3-hydroxyoctanoyl-ACP) | 0.0639551 prot_Q6BZY3 [cytoplasm] + H+ [mitochondrion] + NADPH [mitochondrion] + 3-oxo-octanoyl-ACP [mitochondrion] → NADP(+) [mitochondrion] + 3-hydroxyoctanoyl-ACP [mitochondrion] | several | 1.1.1.100 | YALI0F29975g | 9388293
y002144_EXP_2: B-ketoacyl-ACP synthase (3-oxo-octanoyl-ACP) | 258.186 prot_Q6BZV1 [cytoplasm] + 85.2778 prot_Q6C7X2 [cytoplasm] + carboxyacetyl-ACP [mitochondrion] + H+ [mitochondrion] + hexanoyl-ACP [mitochondrion] → carbon dioxide [mitochondrion] + ACP1 [mitochondrion] + 3-oxo-octanoyl-ACP [mitochondrion] | several | 2.3.1.41 | YALI0F30679g and YALI0D24629g | 8412701
y000109: acetyl-CoA carboxylase, reaction | 5.19298e-05 prot_Q6C416 + 0.000193762 prot_Q6CC91 + acetyl-CoA + ATP + bicarbonate → ADP + H+ + malonyl-CoA + phosphate | cytoplasm | 6.3.4.14 | YALI0E30591g and YALI0C11407g | -
y002140: fatty-acyl-CoA synthase (n-C16:0CoA) | 6.42353 prot_P34229 + 5.59487 prot_Q6CE16 + acetyl-CoA + 21 H+ + 7 malonyl-CoA + 14 NADPH → 7 carbon dioxide + 7 coenzyme A + 7 H2O + 14 NADP(+) + palmitoyl-CoA | cytoplasm | 2.3.1.86 | YALI0B15059g and YALI0B19382g | 22345606
y002141: fatty-acyl-CoA synthase (n-C18:0CoA) | 6.42353 prot_P34229 + 5.59487 prot_Q6CE16 + acetyl-CoA + 24 H+ + 8 malonyl-CoA + 16 NADPH → 8 carbon dioxide + 8 coenzyme A + 8 H2O + 16 NADP(+) + stearoyl-CoA | cytoplasm | 2.3.1.86 | YALI0B15059g and YALI0B19382g | 22345606
y000399: fatty-acid--CoA ligase (decanoate) | 29.5421 prot_Q6C5Q8 [cytoplasm] + ATP [peroxisome] + coenzyme A [peroxisome] + decanoate [peroxisome] → AMP [peroxisome] + decanoyl-CoA [peroxisome] + diphosphate [peroxisome] | several | 6.2.1.3 | YALI0E16016g | -
y000399_REV: fatty-acid--CoA ligase (decanoate) (reversible) | 27.2222 prot_Q6C5Q8 [cytoplasm] + AMP [peroxisome] + decanoyl-CoA [peroxisome] + diphosphate [peroxisome] → ATP [peroxisome] + coenzyme A [peroxisome] + decanoate [peroxisome] | several | 6.2.1.3 | YALI0E16016g | -
y000400: fatty-acid--CoA ligase (dodecanoate) | 29.1961 prot_Q6C5Q8 [cytoplasm] + ATP [peroxisome] + coenzyme A [peroxisome] + laurate [peroxisome] → AMP [peroxisome] + diphosphate [peroxisome] + lauroyl-CoA [peroxisome] | several | 6.2.1.3 | YALI0E16016g | -
y000400_REV: fatty-acid--CoA ligase (dodecanoate) (reversible) | 27.4004 prot_Q6C5Q8 [cytoplasm] + AMP [peroxisome] + diphosphate [peroxisome] + lauroyl-CoA [peroxisome] → ATP [peroxisome] + coenzyme A [peroxisome] + laurate [peroxisome] | several | 6.2.1.3 | YALI0E16016g | -
y000402: fatty-acid--CoA ligase (hexadecanoate) | 30.8612 prot_Q6C5Q8 [cytoplasm] + ATP [peroxisome] + coenzyme A [peroxisome] + palmitate [peroxisome] → AMP [peroxisome] + diphosphate [peroxisome] + palmitoyl-CoA [peroxisome] | several | 6.2.1.3 | YALI0E16016g | -
y000402_REV: fatty-acid--CoA ligase (hexadecanoate) (reversible) | 27.7119 prot_Q6C5Q8 [cytoplasm] + AMP [peroxisome] + diphosphate [peroxisome] + palmitoyl-CoA [peroxisome] → ATP [peroxisome] + coenzyme A [peroxisome] + palmitate [peroxisome] | several | 6.2.1.3 | YALI0E16016g | -
y000410: fatty-acid--CoA ligase (octanoate) | 29.495 prot_Q6C5Q8 [cytoplasm] + ATP [peroxisome] + coenzyme A [peroxisome] + octanoate [peroxisome] → AMP [peroxisome] + diphosphate [peroxisome] + octanoyl-CoA [peroxisome] | several | 6.2.1.3 | YALI0E16016g | -
y000410_REV: fatty-acid--CoA ligase (octanoate) (reversible) | 27.0233 prot_Q6C5Q8 [cytoplasm] + AMP [peroxisome] + diphosphate [peroxisome] + octanoyl-CoA [peroxisome] → ATP [peroxisome] + coenzyme A [peroxisome] + octanoate [peroxisome] | several | 6.2.1.3 | YALI0E16016g | -
y000412: fatty-acid--CoA ligase (tetradecanoate) | 31.7443 prot_Q6C5Q8 [cytoplasm] + ATP [peroxisome] + coenzyme A [peroxisome] + myristate [peroxisome] → AMP [peroxisome] + diphosphate [peroxisome] + myristoyl-CoA [peroxisome] | several | 6.2.1.3 | YALI0E16016g | -
y000412_REV: fatty-acid--CoA ligase (tetradecanoate) (reversible) | 27.5638 prot_Q6C5Q8 [cytoplasm] + AMP [peroxisome] + diphosphate [peroxisome] + myristoyl-CoA [peroxisome] → ATP [peroxisome] + coenzyme A [peroxisome] + myristate [peroxisome] | several | 6.2.1.3 | YALI0E16016g | -
y002194: fatty-acid--CoA ligase (dodecanoate), ER membrane | 0.824184 prot_Q6C8Q3 [cytoplasm] + coenzyme A [endoplasmic reticulum membrane] + ATP [endoplasmic reticulum membrane] + laurate [endoplasmic reticulum membrane] → lauroyl-CoA [endoplasmic reticulum membrane] + AMP [endoplasmic reticulum membrane] + diphosphate [endoplasmic reticulum membrane] | several | 6.2.1.3 | YALI0D17864g | 22345606
y002194_REV: fatty-acid--CoA ligase (dodecanoate), ER membrane (reversible) | 1.40522 prot_Q6C8Q3 [cytoplasm] + lauroyl-CoA [endoplasmic reticulum membrane] + AMP [endoplasmic reticulum membrane] + diphosphate [endoplasmic reticulum membrane] → coenzyme A [endoplasmic reticulum membrane] + ATP [endoplasmic reticulum membrane] + laurate [endoplasmic reticulum membrane] | several | 6.2.1.3 | YALI0D17864g | 22345606
y002195: fatty-acid--CoA ligase (tetradecanoate), ER membrane | 0.824184 prot_Q6C8Q3 [cytoplasm] + coenzyme A [endoplasmic reticulum membrane] + ATP [endoplasmic reticulum membrane] + myristate [endoplasmic reticulum membrane] → myristoyl-CoA [endoplasmic reticulum membrane] + AMP [endoplasmic reticulum membrane] + diphosphate [endoplasmic reticulum membrane] | several | 6.2.1.3 | YALI0D17864g | 22345606
y002195_REV: fatty-acid--CoA ligase (tetradecanoate), ER membrane (reversible) | 1.41703 prot_Q6C8Q3 [cytoplasm] + myristoyl-CoA [endoplasmic reticulum membrane] + AMP [endoplasmic reticulum membrane] + diphosphate [endoplasmic reticulum membrane] → coenzyme A [endoplasmic reticulum membrane] + ATP [endoplasmic reticulum membrane] + myristate [endoplasmic reticulum membrane] | several | 6.2.1.3 | YALI0D17864g | 22345606
y002196: fatty-acid--CoA ligase (hexadecanoate), ER membrane | 0.824184 prot_Q6C8Q3 [cytoplasm] + coenzyme A [endoplasmic reticulum membrane] + ATP [endoplasmic reticulum membrane] + palmitate [endoplasmic reticulum membrane] → palmitoyl-CoA [endoplasmic reticulum membrane] + AMP [endoplasmic reticulum membrane] + diphosphate [endoplasmic reticulum membrane] | several | 6.2.1.3 | YALI0D17864g | 22345606
y002196_REV: fatty-acid--CoA ligase (hexadecanoate), ER membrane (reversible) | 1.42786 prot_Q6C8Q3 [cytoplasm] + palmitoyl-CoA [endoplasmic reticulum membrane] + AMP [endoplasmic reticulum membrane] + diphosphate [endoplasmic reticulum membrane] → coenzyme A [endoplasmic reticulum membrane] + ATP [endoplasmic reticulum membrane] + palmitate [endoplasmic reticulum membrane] | several | 6.2.1.3 | YALI0D17864g | 22345606
y002197: fatty-acid--CoA ligase (hexadecenoate), ER membrane | 0.824184 prot_Q6C8Q3 [cytoplasm] + coenzyme A [endoplasmic reticulum membrane] + ATP [endoplasmic reticulum membrane] + palmitoleate [endoplasmic reticulum membrane] → palmitoleoyl-CoA [endoplasmic reticulum membrane] + AMP [endoplasmic reticulum membrane] + diphosphate [endoplasmic reticulum membrane] | several | 6.2.1.3 | YALI0D17864g | 22345606
y002197_REV: fatty-acid--CoA ligase (hexadecenoate), ER membrane (reversible) | 1.45744 prot_Q6C8Q3 [cytoplasm] + palmitoleoyl-CoA [endoplasmic reticulum membrane] + AMP [endoplasmic reticulum membrane] + diphosphate [endoplasmic reticulum membrane] → coenzyme A [endoplasmic reticulum membrane] + ATP [endoplasmic reticulum membrane] + palmitoleate [endoplasmic reticulum membrane] | several | 6.2.1.3 | YALI0D17864g | 22345606
y002198: fatty-acid--CoA ligase (octadecanoate), ER membrane | 0.824184 prot_Q6C8Q3 [cytoplasm] + coenzyme A [endoplasmic reticulum membrane] + ATP [endoplasmic reticulum membrane] + stearate [endoplasmic reticulum membrane] → stearoyl-CoA [endoplasmic reticulum membrane] + AMP [endoplasmic reticulum membrane] + diphosphate [endoplasmic reticulum membrane] | several | 6.2.1.3 | YALI0D17864g | 22345606
y002198_REV: fatty-acid--CoA ligase (octadecanoate), ER membrane (reversible) | 1.43416 prot_Q6C8Q3 [cytoplasm] + stearoyl-CoA [endoplasmic reticulum membrane] + AMP [endoplasmic reticulum membrane] + diphosphate [endoplasmic reticulum membrane] → coenzyme A [endoplasmic reticulum membrane] + ATP [endoplasmic reticulum membrane] + stearate [endoplasmic reticulum membrane] | several | 6.2.1.3 | YALI0D17864g | 22345606
y002199: fatty-acid--CoA ligase (octadecenoate), ER membrane | 0.824184 prot_Q6C8Q3 [cytoplasm] + coenzyme A [endoplasmic reticulum membrane] + ATP [endoplasmic reticulum membrane] + oleate [endoplasmic reticulum membrane] → oleoyl-CoA [endoplasmic reticulum membrane] + AMP [endoplasmic reticulum membrane] + diphosphate [endoplasmic reticulum membrane] | several | 6.2.1.3 | YALI0D17864g | 22345606
y002199_REV: fatty-acid--CoA ligase (octadecenoate), ER membrane (reversible) | 1.47634 prot_Q6C8Q3 [cytoplasm] + oleoyl-CoA [endoplasmic reticulum membrane] + AMP [endoplasmic reticulum membrane] + diphosphate [endoplasmic reticulum membrane] → coenzyme A [endoplasmic reticulum membrane] + ATP [endoplasmic reticulum membrane] + oleate [endoplasmic reticulum membrane] | several | 6.2.1.3 | YALI0D17864g | 22345606
y002200: fatty-acid--CoA ligase (dodecanoate), lipid particle | 0.824184 prot_Q6C8Q3 [cytoplasm] + coenzyme A [lipid particle] + ATP [lipid particle] + laurate [lipid particle] → diphosphate [lipid particle] + AMP [lipid particle] + lauroyl-CoA [lipid particle] | several | 6.2.1.3 | YALI0D17864g | 22345606
y002200_REV: fatty-acid--CoA ligase (dodecanoate), lipid particle (reversible) | 1.40522 prot_Q6C8Q3 [cytoplasm] + diphosphate [lipid particle] + AMP [lipid particle] + lauroyl-CoA [lipid particle] → coenzyme A [lipid particle] + ATP [lipid particle] + laurate [lipid particle] | several | 6.2.1.3 | YALI0D17864g | 22345606
y002201: fatty-acid--CoA ligase (tetradecanoate), lipid particle | 0.824184 prot_Q6C8Q3 [cytoplasm] + coenzyme A [lipid particle] + ATP [lipid particle] + myristate [lipid particle] → diphosphate [lipid particle] + AMP [lipid particle] + myristoyl-CoA [lipid particle] | several | 6.2.1.3 | YALI0D17864g | 22345606
y002201_REV: fatty-acid--CoA ligase (tetradecanoate), lipid particle (reversible) | 1.41703 prot_Q6C8Q3 [cytoplasm] + diphosphate [lipid particle] + AMP [lipid particle] + myristoyl-CoA [lipid particle] → coenzyme A [lipid particle] + ATP [lipid particle] + myristate [lipid particle] | several | 6.2.1.3 | YALI0D17864g | 22345606
y002202: fatty-acid--CoA ligase (hexadecanoate), lipid particle | 0.824184 prot_Q6C8Q3 [cytoplasm] + coenzyme A [lipid particle] + ATP [lipid particle] + palmitate [lipid particle] → diphosphate [lipid particle] + AMP [lipid particle] + palmitoyl-CoA [lipid particle] | several | 6.2.1.3 | YALI0D17864g | 22345606
y002202_REV: fatty-acid--CoA ligase (hexadecanoate), lipid particle (reversible) | 1.42786 prot_Q6C8Q3 [cytoplasm] + diphosphate [lipid particle] + AMP [lipid particle] + palmitoyl-CoA [lipid particle] → coenzyme A [lipid particle] + ATP [lipid particle] + palmitate [lipid particle] | several | 6.2.1.3 | YALI0D17864g | 22345606
y002203: fatty-acid--CoA ligase (hexadecenoate), lipid particle | 0.824184 prot_Q6C8Q3 [cytoplasm] + coenzyme A [lipid particle] + ATP [lipid particle] + palmitoleate [lipid particle] → diphosphate [lipid particle] + AMP [lipid particle] + palmitoleoyl-CoA [lipid particle] | several | 6.2.1.3 | YALI0D17864g | 22345606
y002203_REV: fatty-acid--CoA ligase (hexadecenoate), lipid particle (reversible) | 1.45744 prot_Q6C8Q3 [cytoplasm] + diphosphate [lipid particle] + AMP [lipid particle] + palmitoleoyl-CoA [lipid particle] → coenzyme A [lipid particle] + ATP [lipid particle] + palmitoleate [lipid particle] | several | 6.2.1.3 | YALI0D17864g | 22345606
y002204: fatty-acid--CoA ligase (octadecanoate), lipid particle | 0.824184 prot_Q6C8Q3 [cytoplasm] + coenzyme A [lipid particle] + ATP [lipid particle] + stearate [lipid particle] → diphosphate [lipid particle] + AMP [lipid particle] + stearoyl-CoA [lipid particle] | several | 6.2.1.3 | YALI0D17864g | 22345606
y002204_REV: fatty-acid--CoA ligase (octadecanoate), lipid particle (reversible) | 1.43416 prot_Q6C8Q3 [cytoplasm] + diphosphate [lipid particle] + AMP [lipid particle] + stearoyl-CoA [lipid particle] → coenzyme A [lipid particle] + ATP [lipid particle] + stearate [lipid particle] | several | 6.2.1.3 | YALI0D17864g | 22345606
y002205: fatty-acid--CoA ligase (octadecenoate), lipid particle | 0.824184 prot_Q6C8Q3 [cytoplasm] + coenzyme A [lipid particle] + ATP [lipid particle] + oleate [lipid particle] → diphosphate [lipid particle] + AMP [lipid particle] + oleoyl-CoA [lipid particle] | several | 6.2.1.3 | YALI0D17864g | 22345606
y002205_REV: fatty-acid--CoA ligase (octadecenoate), lipid particle (reversible) | 1.47634 prot_Q6C8Q3 [cytoplasm] + diphosphate [lipid particle] + AMP [lipid particle] + oleoyl-CoA [lipid particle] → coenzyme A [lipid particle] + ATP [lipid particle] + oleate [lipid particle] | several | 6.2.1.3 | YALI0D17864g | 22345606
y002209: fatty-acid--CoA ligase (arachidate), cell envelope | 0.824184 prot_Q6C8Q3 [cytoplasm] + ATP [cell envelope] + coenzyme A [cell envelope] + arachidate [cell envelope] → AMP [cell envelope] + diphosphate [cell envelope] + icosanoyl-CoA [cell envelope] | several | 6.2.1.3 | YALI0D17864g | 22345606
y002209_REV: fatty-acid--CoA ligase (arachidate), cell envelope (reversible) | 1.43957 prot_Q6C8Q3 [cytoplasm] + AMP [cell envelope] + diphosphate [cell envelope] + icosanoyl-CoA [cell envelope] → ATP [cell envelope] + coenzyme A [cell envelope] + arachidate [cell envelope] | several | 6.2.1.3 | YALI0D17864g | 22345606
y002210: fatty-acid--CoA ligase (behenate), cell envelope | 0.824184 prot_Q6C8Q3 [cytoplasm] + ATP [cell envelope] + coenzyme A [cell envelope] + behenate [cell envelope] → AMP [cell envelope] + diphosphate [cell envelope] + docosanoyl-CoA [cell envelope] | several | 6.2.1.3 | YALI0D17864g | 22345606
y002210_REV: fatty-acid--CoA ligase (behenate), cell envelope (reversible) | 1.44702 prot_Q6C8Q3 [cytoplasm] + AMP [cell envelope] + diphosphate [cell envelope] + docosanoyl-CoA [cell envelope] → ATP [cell envelope] + coenzyme A [cell envelope] + behenate [cell envelope] | several | 6.2.1.3 | YALI0D17864g | 22345606
y002211: fatty-acid--CoA ligase (lignoceric acid), cell envelope | 0.824184 prot_Q6C8Q3 [cytoplasm] + ATP [cell envelope] + coenzyme A [cell envelope] + lignoceric acid [cell envelope] → AMP [cell envelope] + diphosphate [cell envelope] + tetracosanoyl-CoA [cell envelope] | several | 6.2.1.3 | YALI0D17864g | 22345606
y002211_REV: fatty-acid--CoA ligase (lignoceric acid), cell envelope (reversible) | 1.4815 prot_Q6C8Q3 [cytoplasm] + AMP [cell envelope] + diphosphate [cell envelope] + tetracosanoyl-CoA [cell envelope] → ATP [cell envelope] + coenzyme A [cell envelope] + lignoceric acid [cell envelope] | several | 6.2.1.3 | YALI0D17864g | 22345606
y002212: fatty-acid--CoA ligase (cerotic acid), cell envelope | 0.824184 prot_Q6C8Q3 [cytoplasm] + ATP [cell envelope] + coenzyme A [cell envelope] + cerotic acid [cell envelope] → AMP [cell envelope] + diphosphate [cell envelope] + hexacosanoyl-CoA [cell envelope] | several | 6.2.1.3 | YALI0D17864g | 22345606
y002212_REV: fatty-acid--CoA ligase (cerotic acid), cell envelope (reversible) | 1.52043 prot_Q6C8Q3 [cytoplasm] + AMP [cell envelope] + diphosphate [cell envelope] + hexacosanoyl-CoA [cell envelope] → ATP [cell envelope] + coenzyme A [cell envelope] + cerotic acid [cell envelope] | several | 6.2.1.3 | YALI0D17864g | 22345606